One subsystem of KBase model GCF_000940845.1, a genome-scale metabolic model of Propionibacterium freudenreichii subsp. freudenreichii: 65 reactions and 43 genes.
The model file names no subsystems; reactions are grouped by the subsystem or pathway that their identifiers have in BiGG, VMH, KEGG or MetaCyc, so a group may be only a fragment of its pathway.

reaction | equation | compartment | EC | gene rule | PMID
L-methionine R-oxide transport via ABC system | H2O [cytosol] + ATP [cytosol] + L-methionine R-oxide [extracellular space] → ADP [cytosol] + Phosphate [cytosol] + H+ [cytosol] + L-methionine R-oxide [cytosol] | several | - | RM25_RS01465 and RM25_RS01475 | -
Lead (Pb+2) ABC transporter | H2O [cytosol] + ATP [cytosol] + Pb [cytosol] → ADP [cytosol] + Phosphate [cytosol] + H+ [cytosol] + Pb [extracellular space] | several | - | RM25_RS09780 and RM25_RS11200 and RM25_RS09165 and RM25_RS11275 and RM25_RS11280 | -
glycine transport in/out via proton symport | Glycine [extracellular space] + H+ [extracellular space] ⇌ Glycine [cytosol] + H+ [cytosol] | several | 2.A.3.1.- | RM25_RS00220 and RM25_RS09620 | -
oligopeptide-transporting ATPase | H2O [cytosol] + ATP [cytosol] + L-alanylglycine [extracellular space] → ADP [cytosol] + Phosphate [cytosol] + H+ [cytosol] + L-alanylglycine [cytosol] | several | 3.6.3.23, 3.A.1.5.- | (RM25_RS02725 and RM25_RS05750) or RM25_RS05755 or RM25_RS05770 | -
Dipeptide transport via ABC system (ala-thr) | H2O [cytosol] + ATP [cytosol] + ala-L-Thr-L [extracellular space] → ADP [cytosol] + Phosphate [cytosol] + H+ [cytosol] + ala-L-Thr-L [cytosol] | several | 3.A.1.5.- | (RM25_RS02725 and RM25_RS05750) or RM25_RS05755 or RM25_RS05770 | -
phosphate ABC transporter permease protein | PPi [cytosol] + H+ [cytosol] → PPi [extracellular space] + H+ [extracellular space] | several | - | RM25_RS02025 | -
Dipeptide transport via ABC system (ala-glu) | H2O [cytosol] + ATP [cytosol] + ala-L-glu-L [extracellular space] → ADP [cytosol] + Phosphate [cytosol] + H+ [cytosol] + ala-L-glu-L [cytosol] | several | 3.A.1.5.- | (RM25_RS02725 and RM25_RS05750) or RM25_RS05755 or RM25_RS05770 | -
salicin transport via PEP:Pyr PTS | Phosphoenolpyruvate [cytosol] + Salicin [extracellular space] ⇌ Pyruvate [cytosol] + Salicin-6P [cytosol] | several | - | ptsP | -
glycerol-3-phosphate transport in via proton symport | H+ [extracellular space] + Glycerol-3-phosphate [extracellular space] ⇌ H+ [cytosol] + Glycerol-3-phosphate [cytosol] | several | - | RM25_RS01240 | -
oligopeptide-transporting ATPase | H2O [cytosol] + ATP [cytosol] + Cys-Gly [extracellular space] → ADP [cytosol] + Phosphate [cytosol] + H+ [cytosol] + Cys-Gly [cytosol] | several | 3.6.3.23, 3.A.1.5.- | (RM25_RS02725 and RM25_RS05750) or RM25_RS05755 or RM25_RS05770 | -
Ammonia transport via diffusion | NH3 [extracellular space] ⇌ NH3 [cytosol] | several | - | RM25_RS09605 | -
hexanesulfonate transport via ABC system | H2O [cytosol] + ATP [cytosol] + hexanesulfonate [extracellular space] → ADP [cytosol] + Phosphate [cytosol] + H+ [cytosol] + hexanesulfonate [cytosol] | several | - | RM25_RS10865 | -
oligopeptide-transporting ATPase | H2O [cytosol] + ATP [cytosol] + Gly-Met [extracellular space] → ADP [cytosol] + Phosphate [cytosol] + H+ [cytosol] + Gly-Met [cytosol] | several | 3.6.3.23, 3.A.1.5.- | (RM25_RS02725 and RM25_RS05750) or RM25_RS05755 or RM25_RS05770 | -
cytochrome oxidase bo3 (ubiquinol-8: 2.5 protons) | 0.5 O2 [cytosol] + 2.5 H+ [cytosol] + Ubiquinol-8 [cytosol] → H2O [cytosol] + 2.5 H+ [extracellular space] + Ubiquinone-8 [cytosol] | several | - | (RM25_RS00880 and cydB) or (RM25_RS06160 and RM25_RS06665) | -
oligopeptide-transporting ATPase | H2O [cytosol] + ATP [cytosol] + ala-L-asp-L [extracellular space] → ADP [cytosol] + Phosphate [cytosol] + H+ [cytosol] + ala-L-asp-L [cytosol] | several | 3.6.3.23, 3.A.1.5.- | (RM25_RS02725 and RM25_RS05750) or RM25_RS05755 or RM25_RS05770 | -
Gly-Phe ABC transporters | H2O [cytosol] + ATP [cytosol] + Gly-Phe [extracellular space] → ADP [cytosol] + Phosphate [cytosol] + H+ [cytosol] + Gly-Phe [cytosol] | several | 3.A.1.5.- | (RM25_RS02725 and RM25_RS05750) or RM25_RS05755 or RM25_RS05770 | -
D-serine transport via proton symport | H+ [extracellular space] + D-Serine [extracellular space] ⇌ H+ [cytosol] + D-Serine [cytosol] | several | 2.A.3.1.- | RM25_RS00220 and RM25_RS09620 | -
SERt2 | L-Serine [extracellular space] + H+ [extracellular space] ⇌ L-Serine [cytosol] + H+ [cytosol] | several | 2.A.42.-.- | RM25_RS00220 and RM25_RS09620 | -
Gly-Cys ABC transporters | H2O [cytosol] + ATP [cytosol] + Gly-Cys [extracellular space] → ADP [cytosol] + Phosphate [cytosol] + H+ [cytosol] + Gly-Cys [cytosol] | several | 3.A.1.5.- | (RM25_RS02725 and RM25_RS05750) or RM25_RS05755 or RM25_RS05770 | -
Xanthine ion-coupled transport | H+ [extracellular space] + XAN [extracellular space] ⇌ H+ [cytosol] + XAN [cytosol] | several | 2.A.40.-.- | RM25_RS11410 | -
oligopeptide-transporting ATPase | H2O [cytosol] + ATP [cytosol] + Gly-Gln [extracellular space] → ADP [cytosol] + Phosphate [cytosol] + H+ [cytosol] + Gly-Gln [cytosol] | several | 3.6.3.23, 3.A.1.5.- | (RM25_RS02725 and RM25_RS05750) or RM25_RS05755 or RM25_RS05770 | -
allantoin transport in via proton symport | H+ [extracellular space] + Allantoin [extracellular space] ⇌ H+ [cytosol] + Allantoin [cytosol] | several | - | RM25_RS01260 | -
iron (III) dicitrate transport via ABC system | H2O [cytosol] + ATP [cytosol] + 2 Citrate [extracellular space] + fe3 [extracellular space] → ADP [cytosol] + Phosphate [cytosol] + H+ [cytosol] + 2 Citrate [cytosol] + fe3 [cytosol] | several | - | RM25_RS11525 | -
D-alanine transport via proton symport | H+ [extracellular space] + D-Alanine [extracellular space] ⇌ H+ [cytosol] + D-Alanine [cytosol] | several | 2.A.3.1.- | (RM25_RS00220 and RM25_RS09620) or (RM25_RS00220 and RM25_RS09620) | -
cytosine transport in via proton symport | H+ [extracellular space] + Cytosine [extracellular space] ⇌ H+ [cytosol] + Cytosine [cytosol] | several | - | RM25_RS01260 | -
Mg2+-importing ATPase | H2O [cytosol] + ATP [cytosol] + Mg [extracellular space] → ADP [cytosol] + Phosphate [cytosol] + H+ [cytosol] + Mg [cytosol] | several | 3.6.3.2, 7.2.2.m | - | -
Thiamine transporter | H+ [extracellular space] + Thiamin [extracellular space] ⇌ H+ [cytosol] + Thiamin [cytosol] | several | - | RM25_RS01260 | -
monosaccharide-transporting ATPase | H2O [cytosol] + ATP [cytosol] + Thyminose [extracellular space] → ADP [cytosol] + Phosphate [cytosol] + H+ [cytosol] + Thyminose [cytosol] | several | 3.6.3.17 | RM25_RS03075 | -
Inorganic phosphate transporter | Phosphate [cytosol] + H+ [cytosol] → Phosphate [extracellular space] + H+ [extracellular space] | several | 2.A.20.-.- | RM25_RS02025 | -
ZN2t4 | Zn2+ [cytosol] + H+ [extracellular space] + K+ [extracellular space] ⇌ Zn2+ [extracellular space] + H+ [cytosol] + K+ [cytosol] | several | - | RM25_RS01525 | -
L-tryptophan transport in via proton symport | L-Tryptophan [extracellular space] + H+ [extracellular space] ⇌ L-Tryptophan [cytosol] + H+ [cytosol] | several | 2.A.3.1.- | RM25_RS01520 and RM25_RS00985 | -
Gly-Try ABC transporters | H2O [cytosol] + ATP [cytosol] + Gly-Tyr [extracellular space] → ADP [cytosol] + Phosphate [cytosol] + H+ [cytosol] + Gly-Tyr [cytosol] | several | 3.A.1.5.- | (RM25_RS02725 and RM25_RS05750) or RM25_RS05755 or RM25_RS05770 | -
Proton sodium antiport | H+ [cytosol] + Na+ [extracellular space] ⇌ H+ [extracellular space] + Na+ [cytosol] | several | - | nhaA or RM25_RS02005 or RM25_RS02005 | -
L-methionine S-oxide transport via ABC system | H2O [cytosol] + ATP [cytosol] + L-Methionine S-oxide [extracellular space] → ADP [cytosol] + Phosphate [cytosol] + H+ [cytosol] + L-Methionine S-oxide [cytosol] | several | - | RM25_RS01465 and RM25_RS01475 | -
chlorideion transport out via diffusion | Cl- [cytosol] ⇌ Cl- [extracellular space] | several | - | RM25_RS07590 | -
oligopeptide-transporting ATPase | H2O [cytosol] + ATP [cytosol] + Ala-Leu [extracellular space] → ADP [cytosol] + Phosphate [cytosol] + H+ [cytosol] + Ala-Leu [cytosol] | several | 3.6.3.23, 3.A.1.5.- | (RM25_RS02725 and RM25_RS05750) or RM25_RS05755 or RM25_RS05770 | -
cadminum transport out via antiport | H+ [extracellular space] + K+ [extracellular space] + Cd2+ [cytosol] ⇌ H+ [cytosol] + K+ [cytosol] + Cd2+ [extracellular space] | several | - | RM25_RS01525 | -
cysteate transport via ABC system | H2O [cytosol] + ATP [cytosol] + L-Cysteate [extracellular space] → ADP [cytosol] + Phosphate [cytosol] + H+ [cytosol] + L-Cysteate [cytosol] | several | - | RM25_RS10865 | -
oligopeptide-transporting ATPase | H2O [cytosol] + ATP [cytosol] + gly-asp-L [extracellular space] → ADP [cytosol] + Phosphate [cytosol] + H+ [cytosol] + gly-asp-L [cytosol] | several | 3.6.3.23 | (RM25_RS02725 and RM25_RS05750) or RM25_RS05755 or RM25_RS05770 | -
Fe(III)dicitrate-ABC transport | H2O [cytosol] + ATP [cytosol] + Fe(III)dicitrate [extracellular space] → ADP [cytosol] + Phosphate [cytosol] + H+ [cytosol] + Fe(III)dicitrate [cytosol] | several | 3.6.3.34, 7.2.2.r | RM25_RS11525 | -
nitrate transport in via proton symport | H+ [extracellular space] + Nitrate [extracellular space] ⇌ H+ [cytosol] + Nitrate [cytosol] | several | - | RM25_RS10520 and RM25_RS10120 | -
MOPS transport via ABC system | H2O [cytosol] + ATP [cytosol] + MOPS [extracellular space] → ADP [cytosol] + Phosphate [cytosol] + H+ [cytosol] + MOPS [cytosol] | several | - | RM25_RS10865 | -
Hypoxanthine ion-coupled transport | H+ [extracellular space] + HYXN [extracellular space] ⇌ H+ [cytosol] + HYXN [cytosol] | several | - | RM25_RS08570 | -
Dipeptide transport via ABC system (gly-pro-L) | H2O [cytosol] + ATP [cytosol] + gly-pro-L [extracellular space] → ADP [cytosol] + Phosphate [cytosol] + H+ [cytosol] + gly-pro-L [cytosol] | several | 3.A.1.5.- | (RM25_RS02725 and RM25_RS05750) or RM25_RS05755 or RM25_RS05770 | -
D-ribose transport out via ABC system | H2O [cytosol] + ATP [cytosol] + D-Ribose [cytosol] → ADP [cytosol] + Phosphate [cytosol] + H+ [cytosol] + D-Ribose [extracellular space] | several | 3.A.1.2.- | RM25_RS03075 | -
Gly-Leu ABC transporters | H2O [cytosol] + ATP [cytosol] + Gly-Leu [extracellular space] → ADP [cytosol] + Phosphate [cytosol] + H+ [cytosol] + Gly-Leu [cytosol] | several | 3.A.1.5.- | (RM25_RS02725 and RM25_RS05750) or RM25_RS05755 or RM25_RS05770 | -
TYRt6 | H+ [extracellular space] + L-Tyrosine [extracellular space] ⇌ H+ [cytosol] + L-Tyrosine [cytosol] | several | 2.A.3.1.- | RM25_RS01520 and RM25_RS00985 | -
Biotin ABC transporter | H2O [cytosol] + ATP [cytosol] + BIOT [extracellular space] → ADP [cytosol] + Phosphate [cytosol] + H+ [cytosol] + BIOT [cytosol] | several | - | RM25_RS06450 | -
O2 transport via diffusion | O2 [extracellular space] ⇌ O2 [cytosol] | several | - | - | -
Dipeptide transport via ABC system (gly-glu) | H2O [cytosol] + ATP [cytosol] + gly-glu-L [extracellular space] → ADP [cytosol] + Phosphate [cytosol] + H+ [cytosol] + gly-glu-L [cytosol] | several | - | (RM25_RS02725 and RM25_RS05750) or RM25_RS05755 or RM25_RS05770 | -
oligopeptide-transporting ATPase | H2O [cytosol] + ATP [cytosol] + Ala-Gln [extracellular space] → ADP [cytosol] + Phosphate [cytosol] + H+ [cytosol] + Ala-Gln [cytosol] | several | 3.6.3.23, 3.A.1.5.- | (RM25_RS02725 and RM25_RS05750) or RM25_RS05755 or RM25_RS05770 | -
Uracil permease | H+ [extracellular space] + Uracil [extracellular space] ⇌ H+ [cytosol] + Uracil [cytosol] | several | 2.A.40.-.- | RM25_RS01260 or RM25_RS08200 | -
Dipeptide transport via ABC system (met-ala) | H2O [cytosol] + ATP [cytosol] + met-L-ala-L [extracellular space] → ADP [cytosol] + Phosphate [cytosol] + H+ [cytosol] + met-L-ala-L [cytosol] | several | 3.A.1.5.- | (RM25_RS02725 and RM25_RS05750) or RM25_RS05755 or RM25_RS05770 | -
Dipeptide transport via ABC system (gly-asn) | H2O [cytosol] + ATP [cytosol] + gly-asn-L [extracellular space] → ADP [cytosol] + Phosphate [cytosol] + H+ [cytosol] + gly-asn-L [cytosol] | several | 3.A.1.5.- | (RM25_RS02725 and RM25_RS05750) or RM25_RS05755 or RM25_RS05770 | -
oligopeptide-transporting ATPase | H2O [cytosol] + ATP [cytosol] + Ala-His [extracellular space] → ADP [cytosol] + Phosphate [cytosol] + H+ [cytosol] + Ala-His [cytosol] | several | 3.6.3.23, 3.A.1.5.- | (RM25_RS02725 and RM25_RS05750) or RM25_RS05755 or RM25_RS05770 | -
PHEt6 | L-Phenylalanine [extracellular space] + H+ [extracellular space] ⇌ L-Phenylalanine [cytosol] + H+ [cytosol] | several | 2.A.3.1.- | RM25_RS01520 and RM25_RS00985 | -
Myo-inositol transporter 1 | H+ [extracellular space] + L-Inositol [extracellular space] ⇌ H+ [cytosol] + L-Inositol [cytosol] | several | - | RM25_RS00180 and RM25_RS00495 and RM25_RS01175 and RM25_RS08970 | -
CO2 transporter via diffusion | CO2 [extracellular space] ⇌ CO2 [cytosol] | several | - | - | -
Glycoaldehydye reversible transport | Glycolaldehyde [cytosol] → Glycolaldehyde [extracellular space] | several | - | - | -
transport of 4-hydroxybenzyl alcohol [extraorganism-cytosol](passive) | 4-Hydroxy-benzylalcohol [cytosol] → 4-Hydroxy-benzylalcohol [extracellular space] | several | - | - | -
cobalt transport in/out via permease (no H+) | Co2+ [extracellular space] → Co2+ [cytosol] | several | - | - | -
Copper transport via ABC system | H2O [cytosol] + ATP [cytosol] + Cu2+ [extracellular space] → ADP [cytosol] + Phosphate [cytosol] + Cu2+ [cytosol] + H+ [cytosol] | several | - | RM25_RS09780 and RM25_RS11200 and RM25_RS09165 and RM25_RS11275 and RM25_RS11280 | -
Copper-transporting ATPase | H2O [cytosol] + ATP [cytosol] + Cu2+ [cytosol] → ADP [cytosol] + Phosphate [cytosol] + Cu2+ [extracellular space] + H+ [cytosol] | several | 3.6.3.-, 3.6.3.4, 3.A.3.-.- | RM25_RS09780 and RM25_RS11200 and RM25_RS09165 and RM25_RS11275 and RM25_RS11280 | -
EX_pro_L_e | L-Proline [cytosol] ⇌ L-Proline [extracellular space] | several | - | RM25_RS00195 and RM25_RS08255 | -
L-proline transport in via proton symport | H+ [extracellular space] + L-Proline [extracellular space] ⇌ H+ [cytosol] + L-Proline [cytosol] | several | - | RM25_RS00195 and RM25_RS08255 | -

Subsystem: Transport